Cardiolipin Biosynthesis CL(12:0/a-13:0/14:0/i-24:0) (SMP0618499)

Organism: Rattus norvegicus
Category: Metabolite Pathway / Metabolic
Propagated by homology from SMP0191680

Summary:
Cardiolipin (CL) is an important component of the inner mitochondrial membrane where it constitutes about 20% of the total lipid composition. It is essential for the optimal function of numerous enzymes that are involved in mitochondrial energy metabolism (Wikipedia). Cardiolipin biosynthesis occurs mainly in the mitochondria, but there also exists an alternative synthesis route for CDP-diacylglycerol that takes place in the endoplasmic reticulum. This second route may supplement this pathway. All membrane-localized enzymes are coloured dark green in the image. First, dihydroxyacetone phosphate (or glycerone phosphate) from glycolysis is used by the cytosolic enzyme glycerol-3-phosphate dehydrogenase [NAD(+)] to synthesize sn-glycerol 3-phosphate. Second, the mitochondrial outer membrane enzyme glycerol-3-phosphate acyltransferase esterifies an acyl-group to the sn-1 position of sn-glycerol 3-phosphate to form 1-acyl-sn-glycerol 3-phosphate (lysophosphatidic acid or LPA). Third, the enzyme 1-acyl-sn-glycerol-3-phosphate acyltransferase converts LPA into phosphatidic acid (PA or 1,2-diacyl-sn-glycerol 3-phosphate) by esterifying an acyl-group to the sn-2 position of the glycerol backbone. PA is then transferred to the inner mitochondrial membrane to continue cardiolipin synthesis. Fourth, magnesium-dependent phosphatidate cytidylyltransferase catalyzes the conversion of PA into CDP-diacylglycerol. Fifth, CDP-diacylglycerol--glycerol-3-phosphate 3-phosphatidyltransferase synthesizes phosphatidylglycerophosphate (PGP). Sixth, phosphatidylglycerophosphatase and protein-tyrosine phosphatase dephosphorylates PGP to form phosphatidylglycerol (PG). Last, cardiolipin synthase catalyzes the synthesis of cardiolipin by transferring a phosphatidyl group from a second CDP-diacylglycerol to PG. It requires a divalent metal cation cofactor.

References:
PMID 15057822, PMID 22673903, PMID 15489334, PMID 15632090